# Carbon metabolism - Tigriopus californicus (tidepool copepod)
KEGG pathway tcf01200
Organism: Tigriopus californicus (tidepool copepod) (Eukaryotes > Animals > other Arthropods > Crustaceans)
Projected from a reference pathway through KEGG orthologs, so not all of it need apply to this organism.
Only part of this genome's gene assignments is listed here.
Class: Pathway map

[Pentose phosphate pathway (Pentose phosphate cycle) (module M00004, complete in this genome)]
Step 1: beta-D-Glucose 6-phosphate => D-Glucono-1,5-lactone 6-phosphate. beta-D-Glucose 6-phosphate + NADP+ <=> D-Glucono-1,5-lactone 6-phosphate + NADPH + H+ (R02736, EC 1.1.1.363, 1.1.1.49). Catalysed by glucose-6-phosphate 1-dehydrogenase: Zw (131883400), 131883583, 131889270. Alternatively: beta-D-Glucose 6-phosphate + NAD+ <=> D-Glucono-1,5-lactone 6-phosphate + NADH + H+ (R10907, EC 1.1.1.363). Catalysed by glucose-6-phosphate 1-dehydrogenase: Zw, 131883583, 131889270.
Step 2: D-Glucono-1,5-lactone 6-phosphate => 6-Phospho-D-gluconate. D-Glucono-1,5-lactone 6-phosphate + H2O <=> 6-Phospho-D-gluconate (R02035, EC 3.1.1.31). Catalysed by 6-phosphogluconolactonase: 131888679.
Step 3: 6-Phospho-D-gluconate => D-Ribulose 5-phosphate. 6-Phospho-D-gluconate + NADP+ <=> D-Ribulose 5-phosphate + CO2 + NADPH + H+ (R01528, EC 1.1.1.44). Catalysed by 6-phosphogluconate dehydrogenase: Pgd (131885175). Alternatively: 6-Phospho-D-gluconate + NAD+ <=> D-Ribulose 5-phosphate + CO2 + NADH + H+ (R10221, EC 1.1.1.343). Catalysed by 6-phosphogluconate dehydrogenase: Pgd.
Step 4: D-Ribulose 5-phosphate <=> D-Xylulose 5-phosphate (R01529, EC 5.1.3.1). Catalysed by ribulose-phosphate 3-epimerase: Rpe (131887686).
Step 5: From the product of step 3: D-Ribulose 5-phosphate <=> D-Ribose 5-phosphate. D-Ribose 5-phosphate <=> D-Ribulose 5-phosphate (R01056, EC 5.3.1.6). Catalysed by ribose 5-phosphate isomerase A: Rpi (131888855).
Step 6: D-Ribose 5-phosphate + D-Xylulose 5-phosphate <=> Sedoheptulose 7-phosphate + D-Glyceraldehyde 3-phosphate. Sedoheptulose 7-phosphate + D-Glyceraldehyde 3-phosphate <=> D-Ribose 5-phosphate + D-Xylulose 5-phosphate (R01641, EC 2.2.1.1). Catalysed by transketolase: 131892862.
Step 7: Sedoheptulose 7-phosphate + D-Glyceraldehyde 3-phosphate <=> D-Erythrose 4-phosphate + D-Fructose 6-phosphate (R08575, EC 2.2.1.2). Catalysed by transaldolase: Taldo (131892879).
Step 8: D-Erythrose 4-phosphate + D-Xylulose 5-phosphate <=> D-Fructose 6-phosphate + D-Glyceraldehyde 3-phosphate. D-Fructose 6-phosphate + D-Glyceraldehyde 3-phosphate <=> D-Erythrose 4-phosphate + D-Xylulose 5-phosphate (R01067, EC 2.2.1.1). Catalysed by transketolase: 131892862.
Step 9: D-Fructose 6-phosphate <=> alpha-D-Glucose 6-phosphate. alpha-D-Glucose 6-phosphate <=> D-Fructose 6-phosphate (R13199, EC 5.3.1.9). Catalysed by glucose-6-phosphate isomerase: Pgi (131884586).
Step 10: alpha-D-Glucose 6-phosphate <=> beta-D-Glucose 6-phosphate (R02739, EC 5.3.1.9). Catalysed by glucose-6-phosphate isomerase: Pgi.

[Glycolysis (Embden-Meyerhof pathway), glucose => pyruvate (module M00001, complete in this genome)]
Step 1: alpha-D-Glucose => alpha-D-Glucose 6-phosphate. ATP + alpha-D-Glucose <=> ADP + alpha-D-Glucose 6-phosphate (R01786, EC 2.7.1.1). Catalysed by hexokinase: Hex-A (131879841), 131881997, 131882103, 131883864, 131888845, 131890255. Alternatively: alpha-D-Glucose + ADP <=> alpha-D-Glucose 6-phosphate + AMP (R09085, EC 2.7.1.147). Catalysed by ADP-dependent glucokinase: 131883398.
Step 2: alpha-D-Glucose 6-phosphate <=> D-Fructose 6-phosphate. Reaction R13199 (Pgi), as in step 9 of module M00004.
Step 3: D-Fructose 6-phosphate => D-Fructose 1,6-bisphosphate. ATP + D-Fructose 6-phosphate <=> ADP + D-Fructose 1,6-bisphosphate (R00756, EC 2.7.1.11). Catalysed by 6-phosphofructokinase 1: Pfk (131889496).
Step 4: D-Fructose 1,6-bisphosphate <=> Glycerone phosphate + D-Glyceraldehyde 3-phosphate (R01068, EC 4.1.2.13). Catalysed by fructose-bisphosphate aldolase, class I: 131881059, Ald1 (131891009); fructose-bisphosphate aldolase, class II: 131880024.
Step 5: Glycerone phosphate <=> D-Glyceraldehyde 3-phosphate. D-Glyceraldehyde 3-phosphate <=> Glycerone phosphate (R01015, EC 5.3.1.1). Catalysed by triosephosphate isomerase (TIM): Tpi (131881734).
Step 6: D-Glyceraldehyde 3-phosphate <=> 3-Phospho-D-glyceroyl phosphate. D-Glyceraldehyde 3-phosphate + Orthophosphate + NAD+ <=> 3-Phospho-D-glyceroyl phosphate + NADH + H+ (R01061, EC 1.2.1.12). Catalysed by glyceraldehyde 3-phosphate dehydrogenase (phosphorylating): 131888067, 131892633.
Step 7: 3-Phospho-D-glyceroyl phosphate <=> 3-Phospho-D-glycerate. ATP + 3-Phospho-D-glycerate <=> ADP + 3-Phospho-D-glyceroyl phosphate (R01512, EC 2.7.2.3). Catalysed by phosphoglycerate kinase: Pgk (131893264).
Step 8: 3-Phospho-D-glycerate <=> 2-Phospho-D-glycerate. 2-Phospho-D-glycerate <=> 3-Phospho-D-glycerate (R01518, EC 5.4.2.11). Catalysed by 2,3-bisphosphoglycerate-dependent phosphoglycerate mutase: 131883197, 131886290.
Step 9: 2-Phospho-D-glycerate <=> Phosphoenolpyruvate. 2-Phospho-D-glycerate <=> Phosphoenolpyruvate + H2O (R00658, EC 4.2.1.11). Catalysed by enolase 1/2/3: Eno (131884266).
Step 10: Phosphoenolpyruvate => Pyruvate. ATP + Pyruvate <=> ADP + Phosphoenolpyruvate (R00200, EC 2.7.1.40). Catalysed by pyruvate kinase: 131884415.

[Citrate cycle, second carbon oxidation, 2-oxoglutarate => oxaloacetate (module M00011, complete in this genome)]
Step 1: 2-Oxoglutarate + Enzyme N6-(lipoyl)lysine => [Dihydrolipoyllysine-residue succinyltransferase] S-succinyldihydrolipoyllysine. 2-Oxoglutarate + Thiamin diphosphate <=> 3-Carboxy-1-hydroxypropyl-ThPP + CO2 (R00621, EC 1.2.4.2). Catalysed by 2-oxoglutarate dehydrogenase E1 component: Nc73EF (131892800). Then: 3-Carboxy-1-hydroxypropyl-ThPP + Enzyme N6-(lipoyl)lysine <=> [Dihydrolipoyllysine-residue succinyltransferase] S-succinyldihydrolipoyllysine + Thiamin diphosphate (R03316, EC 1.2.4.2). Catalysed by 2-oxoglutarate dehydrogenase E1 component: Nc73EF. Alternatively: 2-Oxoglutarate + Enzyme N6-(lipoyl)lysine <=> [Dihydrolipoyllysine-residue succinyltransferase] S-succinyldihydrolipoyllysine + CO2 (R01700, EC 1.2.4.2). Catalysed by 2-oxoglutarate dehydrogenase E1 component: Nc73EF.
Step 2: [Dihydrolipoyllysine-residue succinyltransferase] S-succinyldihydrolipoyllysine => Succinyl-CoA + Enzyme N6-(dihydrolipoyl)lysine. Succinyl-CoA + Enzyme N6-(dihydrolipoyl)lysine <=> CoA + [Dihydrolipoyllysine-residue succinyltransferase] S-succinyldihydrolipoyllysine (R02570, EC 2.3.1.61). Catalysed by 2-oxoglutarate dehydrogenase E2 component (dihydrolipoamide succinyltransferase): 131877067.
Step 3: Enzyme N6-(dihydrolipoyl)lysine => Enzyme N6-(lipoyl)lysine. Enzyme N6-(dihydrolipoyl)lysine + NAD+ <=> Enzyme N6-(lipoyl)lysine + NADH + H+ (R07618, EC 1.8.1.4). Catalysed by dihydrolipoyl dehydrogenase: 131893311.
Step 4: Succinyl-CoA <=> Succinate. GTP + Succinate + CoA <=> GDP + Orthophosphate + Succinyl-CoA (R00432, EC 6.2.1.4). Catalysed by succinyl-CoA synthetase alpha subunit: 131880719; succinyl-CoA synthetase beta subunit: ScsbetaG (131880286). Alternatively: ITP + Succinate + CoA <=> IDP + Orthophosphate + Succinyl-CoA (R00727, EC 6.2.1.4). Catalysed by succinyl-CoA synthetase alpha subunit: 131880719; succinyl-CoA synthetase beta subunit: ScsbetaG.
Step 5: Succinate <=> Fumarate. Quinone + Succinate <=> Hydroquinone + Fumarate (R02164, EC 1.3.5.1). Catalysed by succinate dehydrogenase (ubiquinone) flavoprotein subunit: SdhA (131890568); succinate dehydrogenase (ubiquinone) iron-sulfur subunit: SdhB (131881741); succinate dehydrogenase (ubiquinone) cytochrome b560 subunit: 131885466; succinate dehydrogenase (ubiquinone) membrane anchor subunit: SdhD (131880811).
Step 6: Fumarate <=> (S)-Malate. (S)-Malate <=> Fumarate + H2O (R01082, EC 4.2.1.2). Catalysed by fumarate hydratase, class II: 131887480.
Step 7: (S)-Malate <=> Oxaloacetate. (S)-Malate + NAD+ <=> Oxaloacetate + NADH + H+ (R00342, EC 1.1.1.37). Catalysed by malate dehydrogenase: Mdh2 (131876810).

[Glycine cleavage system (module M00621, complete in this genome)]
Step 1: Glycine + Lipoylprotein <=> [Protein]-S8-aminomethyldihydrolipoyllysine + CO2 (R03425, EC 1.4.4.2). Catalysed by glycine cleavage system P protein (glycine dehydrogenase): 131877161.
Step 2: [Protein]-S8-aminomethyldihydrolipoyllysine + Tetrahydrofolate <=> Dihydrolipoylprotein + 5,10-Methylenetetrahydrofolate + Ammonia (R04125, EC 2.1.2.10). Catalysed by glycine cleavage system T protein (aminomethyltransferase): 131885009.
Step 3: Dihydrolipoylprotein => Lipoylprotein. Dihydrolipoylprotein + NAD+ <=> Lipoylprotein + NADH + H+ (R03815, EC 1.8.1.4). Catalysed by dihydrolipoyl dehydrogenase: 131893311.
Step 4: From the substrate of step 2: Glycine + Tetrahydrofolate => Ammonia + 5,10-Methylenetetrahydrofolate. Glycine + Tetrahydrofolate + NAD+ <=> 5,10-Methylenetetrahydrofolate + Ammonia + CO2 + NADH + H+ (R01221, EC 1.4.1.27). Catalysed by glycine cleavage system P protein (glycine dehydrogenase): 131877161; dihydrolipoyl dehydrogenase: 131893311; glycine cleavage system T protein (aminomethyltransferase): 131885009; glycine cleavage system H protein: ppl (131880618).

[Propanoyl-CoA metabolism, propanoyl-CoA => succinyl-CoA (module M00741, complete in this genome)]
Step 1: Propanoyl-CoA => (S)-Methylmalonyl-CoA. ATP + Propanoyl-CoA + HCO3- <=> ADP + Orthophosphate + (S)-Methylmalonyl-CoA (R01859, EC 6.4.1.3). Catalysed by propionyl-CoA carboxylase alpha subunit: 131880989; propionyl-CoA carboxylase beta subunit: 131881825.
Step 2: (S)-Methylmalonyl-CoA => (R)-Methylmalonyl-CoA. (R)-Methylmalonyl-CoA <=> (S)-Methylmalonyl-CoA (R02765, EC 5.1.99.1). Catalysed by methylmalonyl-CoA/ethylmalonyl-CoA epimerase: 131878246.
Step 3: (R)-Methylmalonyl-CoA <=> Succinyl-CoA (R00833, EC 5.4.99.2). Catalysed by methylmalonyl-CoA mutase: 131887685.

[Reductive pentose phosphate cycle (Calvin cycle) (module M00165, partly present)]
Step 1: CO2 + D-Ribulose 1,5-bisphosphate => 3-Phospho-D-glycerate. Reaction R00024.
Step 2: 3-Phospho-D-glycerate <=> 3-Phospho-D-glyceroyl phosphate. Reaction R01512 (Pgk), as in step 7 of module M00001.
Step 3: 3-Phospho-D-glyceroyl phosphate <=> D-Glyceraldehyde 3-phosphate. Reaction R01061 (131888067, 131892633), as in step 6 of module M00001.
Step 4: D-Glyceraldehyde 3-phosphate <=> Glycerone phosphate. Reaction R01015 (Tpi), as in step 5 of module M00001.
Step 5: D-Glyceraldehyde 3-phosphate + Glycerone phosphate <=> D-Fructose 1,6-bisphosphate. Reaction R01068 (131881059, Ald1, 131880024), as in step 4 of module M00001.
Step 6: D-Fructose 1,6-bisphosphate => D-Fructose 6-phosphate. D-Fructose 1,6-bisphosphate + H2O <=> D-Fructose 6-phosphate + Orthophosphate (R00762, EC 3.1.3.11). Catalysed by fructose-1,6-bisphosphatase I: fbp (131887499), 131891148.
Step 7: D-Fructose 6-phosphate + D-Glyceraldehyde 3-phosphate <=> D-Erythrose 4-phosphate + D-Xylulose 5-phosphate. Reaction R01067 (131892862), as in step 8 of module M00004.
Step 8: D-Erythrose 4-phosphate + Glycerone phosphate => Sedoheptulose 1,7-bisphosphate. Sedoheptulose 1,7-bisphosphate <=> Glycerone phosphate + D-Erythrose 4-phosphate (R01829, EC 4.1.2.13). Catalysed by fructose-bisphosphate aldolase, class I: 131881059, Ald1; fructose-bisphosphate aldolase, class II: 131880024.
Step 9: From the product of step 7: D-Erythrose 4-phosphate + D-Fructose 6-phosphate <=> Sedoheptulose 7-phosphate + D-Glyceraldehyde 3-phosphate. Reaction R08575 (Taldo), as in step 7 of module M00004.
Step 10: From the product of step 8: Sedoheptulose 1,7-bisphosphate => Sedoheptulose 7-phosphate. Reaction R01845.
Step 11: Sedoheptulose 7-phosphate + D-Glyceraldehyde 3-phosphate <=> D-Ribose 5-phosphate + D-Xylulose 5-phosphate. Reaction R01641 (131892862), as in step 6 of module M00004.
Step 12: D-Ribose 5-phosphate <=> D-Ribulose 5-phosphate. Reaction R01056 (Rpi), as in step 5 of module M00004.
Step 13: From the product of step 11: D-Xylulose 5-phosphate <=> D-Ribulose 5-phosphate. Reaction R01529 (Rpe), as in step 4 of module M00004.
Step 14: D-Ribulose 5-phosphate => D-Ribulose 1,5-bisphosphate. Reaction R01523.

[Malonate semialdehyde pathway, propanoyl-CoA => acetyl-CoA (module M00013, partly present)]
Step 1: Propanoyl-CoA => Propenoyl-CoA. Electron-transferring flavoprotein + Propanoyl-CoA <=> Reduced electron-transferring flavoprotein + Propenoyl-CoA (R04432, EC 1.3.8.1). Catalysed by butyryl-CoA dehydrogenase: 131888371. Alternatively: Propanoyl-CoA + Oxygen <=> Propenoyl-CoA + Hydrogen peroxide (R12356, EC 1.3.3.6). Catalysed by acyl-CoA oxidase: 131878999, ACOX1 (131879173), 131886860, 131887642.
Step 2: Propenoyl-CoA => 3-Hydroxypropionyl-CoA. 3-Hydroxypropionyl-CoA <=> Propenoyl-CoA + H2O (R03045, EC 4.2.1.17). Catalysed by enoyl-CoA hydratase: Echs1 (131877054).
Step 3: 3-Hydroxypropionyl-CoA => 3-Hydroxypropanoate. 3-Hydroxypropanoate + CoA <=> 3-Hydroxypropionyl-CoA + H2O (R03158, EC 3.1.2.4). Catalysed by 3-hydroxyisobutyryl-CoA hydrolase: Hibch (131877249).
Step 4: 3-Hydroxypropanoate => 3-Oxopropanoate. Reaction R01608.
Step 5: 3-Oxopropanoate => Acetyl-CoA. 3-Oxopropanoate + CoA + NAD+ <=> Acetyl-CoA + CO2 + NADH + H+ (R00705, EC 1.2.1.18, 1.2.1.27). Catalysed by malonate-semialdehyde dehydrogenase (acetylating) / methylmalonate-semialdehyde dehydrogenase: 131883623. Alternatively: 3-Oxopropanoate + CoA + NADP+ <=> Acetyl-CoA + CO2 + NADPH + H+ (R00706, EC 1.2.1.18). Catalysed by malonate-semialdehyde dehydrogenase (acetylating) / methylmalonate-semialdehyde dehydrogenase: 131883623.

[Photorespiration (module M00532, partly present)]
Step 1: D-Ribulose 1,5-bisphosphate => 2-Phosphoglycolate + 3-Phospho-D-glycerate. Reaction R03140.
Step 2: 2-Phosphoglycolate => Glycolate. Reaction R01334.
Step 3: Glycolate + Oxygen <=> Glyoxylate + Hydrogen peroxide (R00475, EC 1.1.3.15). Catalysed by (S)-2-hydroxy-acid oxidase: Hao (131892825).
Step 4: Hydrogen peroxide => Oxygen. 2 Hydrogen peroxide <=> Oxygen + 2 H2O (R00009, EC 1.11.1.6). Catalysed by catalase: 131877434.
Step 5: From the product of step 3: Glyoxylate + L-Glutamate => 2-Oxoglutarate + Glycine. Glycine + 2-Oxoglutarate <=> Glyoxylate + L-Glutamate (R00372, EC 2.6.1.44). Catalysed by alanine-glyoxylate transaminase / (R)-3-amino-2-methylpropionate-pyruvate transaminase: 131878178; alanine-glyoxylate transaminase / serine-glyoxylate transaminase / serine-pyruvate transaminase: Agxt (131882358).
  Alternative to step 5: Glyoxylate => Glycine. L-Alanine + Glyoxylate <=> Pyruvate + Glycine (R00369, EC 2.6.1.44). Catalysed by alanine-glyoxylate transaminase / (R)-3-amino-2-methylpropionate-pyruvate transaminase: 131878178; alanine-glyoxylate transaminase / serine-glyoxylate transaminase / serine-pyruvate transaminase: Agxt.
Step 6: Glycine => L-Serine. Reaction R00945.
Step 7: L-Serine + Glyoxylate <=> Hydroxypyruvate + Glycine (R00588, EC 2.6.1.45). Catalysed by alanine-glyoxylate transaminase / serine-glyoxylate transaminase / serine-pyruvate transaminase: Agxt.
Step 8: Hydroxypyruvate => D-Glycerate. Reaction R01388 or R01392.
Step 9: D-Glycerate => 3-Phospho-D-glycerate. Reaction R01514.
Step 10: From the product of step 7: Glycine => Ammonia. Reaction R01221 (131877161, 131893311, 131885009, ppl), as in step 4 of module M00621.

[C4-dicarboxylic acid cycle, NAD - malic enzyme type (module M00171, partly present)]
Step 1: Phosphoenolpyruvate => Oxaloacetate. Reaction R00345.
Step 2: Oxaloacetate <=> L-Aspartate. L-Aspartate + 2-Oxoglutarate <=> Oxaloacetate + L-Glutamate (R00355, EC 2.6.1.1). Catalysed by aspartate aminotransferase, cytoplasmic: 131881047, Got1 (131884448), 131889732; aspartate aminotransferase, mitochondrial: Got2 (131885163).
Step 3: L-Aspartate <=> Oxaloacetate. Reaction R00355 (131881047, Got1, 131889732, Got2), as in step 2 of module M00171.
Step 4: Oxaloacetate <=> (S)-Malate. Reaction R00342 (Mdh2), as in step 7 of module M00011.
Step 5: (S)-Malate <=> Pyruvate. (S)-Malate + NAD+ <=> Pyruvate + CO2 + NADH + H+ (R00214, EC 1.1.1.39). Catalysed by malate dehydrogenase (decarboxylating): 131891736.
Step 6: Pyruvate <=> L-Alanine. L-Alanine + 2-Oxoglutarate <=> Pyruvate + L-Glutamate (R00258, EC 2.6.1.2). Catalysed by alanine transaminase: 131885141.
Step 7: L-Alanine <=> Pyruvate. Reaction R00258 (131885141), as in step 6 of module M00171.
Step 8: Pyruvate => Phosphoenolpyruvate. Reaction R00206.

[Further reactions]
  Crotonoyl-CoA <=> (S)-3-Hydroxybutanoyl-CoA. (S)-3-Hydroxybutanoyl-CoA <=> Crotonoyl-CoA + H2O (R03026, EC 4.2.1.17). Catalysed by enoyl-CoA hydratase: Echs1.
  (2S)-Ethylmalonyl-CoA <=> (2R)-Ethylmalonyl-CoA (R09979, EC 5.1.99.1). Catalysed by methylmalonyl-CoA/ethylmalonyl-CoA epimerase: 131878246.
  Pyruvate => Oxaloacetate. ATP + Pyruvate + HCO3- <=> ADP + Orthophosphate + Oxaloacetate (R00344, EC 6.4.1.1). Catalysed by pyruvate carboxylase: PCB (131884131).
  Acetate => Acetyl-CoA. ATP + Acetate + CoA <=> AMP + Diphosphate + Acetyl-CoA (R00235, EC 6.2.1.1). Catalysed by acetyl-CoA synthetase: AcCoAS (131878644), 131891000.
  Glycerone => Glycerone phosphate. ATP + Glycerone <=> ADP + Glycerone phosphate (R01011, EC 2.7.1.29). Catalysed by triose/dihydroxyacetone kinase / FAD-AMP lyase (cyclizing): 131893177.
  (S)-Malate <=> Pyruvate + CO2. (S)-Malate + NADP+ <=> Pyruvate + CO2 + NADPH + H+ (R00216, EC 1.1.1.40). Catalysed by malate dehydrogenase (oxaloacetate-decarboxylating)(NADP+): 131878556.
  Oxaloacetate + Acetyl-CoA <=> Citrate. Citrate + CoA <=> Acetyl-CoA + H2O + Oxaloacetate (R00351, EC 2.3.3.1). Catalysed by citrate synthase: kdn (131882486).
  D-Ribose 5-phosphate <=> 5-Phospho-alpha-D-ribose 1-diphosphate. ATP + D-Ribose 5-phosphate <=> AMP + 5-Phospho-alpha-D-ribose 1-diphosphate (R01049, EC 2.7.6.1). Catalysed by ribose-phosphate pyrophosphokinase: Prps (131878396), 131880874.
  Pyruvate => Acetyl-CoA. Pyruvate + CoA + NAD+ <=> Acetyl-CoA + CO2 + NADH + H+ (R00209, EC 1.2.1.104). Catalysed by pyruvate dehydrogenase E1 component subunit alpha: 131881335; pyruvate dehydrogenase E1 component subunit beta: Pdhb (131885639); dihydrolipoyl dehydrogenase: 131893311; pyruvate dehydrogenase E2 component (dihydrolipoyllysine-residue acetyltransferase): 131881795, muc (131889720).
  Butanoyl-CoA => Crotonoyl-CoA. Butanoyl-CoA + FAD <=> FADH2 + Crotonoyl-CoA (R01175, EC 1.3.3.6, 1.3.8.1). Catalysed by acyl-CoA oxidase: 131878999, ACOX1, 131886860, 131887642; butyryl-CoA dehydrogenase: 131888371.
  2-Oxoglutarate => Succinyl-CoA. 2-Oxoglutarate + CoA + NAD+ <=> Succinyl-CoA + CO2 + NADH + H+ (R08549, EC 1.2.1.105). Catalysed by 2-oxoglutarate dehydrogenase E1 component: Nc73EF; dihydrolipoyl dehydrogenase: 131893311; 2-oxoglutarate dehydrogenase E2 component (dihydrolipoamide succinyltransferase): 131877067.
  alpha-D-Glucose 6-phosphate <=> beta-D-Fructose 6-phosphate (R02740, EC 5.3.1.9). Catalysed by glucose-6-phosphate isomerase: Pgi.
  L-Serine => Ammonia + Pyruvate. L-Serine <=> Pyruvate + Ammonia (R00220, EC 4.3.1.17, 4.3.1.19). Catalysed by threonine dehydratase: 131886158; L-serine/L-threonine ammonia-lyase: 131891880.
  Formaldehyde => Formate. S-(Hydroxymethyl)glutathione + NAD+ <=> S-Formylglutathione + NADH + H+ (R06983, EC 1.1.1.284). Catalysed by S-(hydroxymethyl)glutathione dehydrogenase / alcohol dehydrogenase: 131880071.
  D-Glucono-1,5-lactone => D-Gluconic acid. D-Glucono-1,5-lactone + H2O <=> D-Gluconic acid (R01519, EC 3.1.1.17). Catalysed by gluconolactonase: 131887117, 131887127.

[Modules complete in this genome]
  Citrate cycle, first carbon oxidation, oxaloacetate => 2-oxoglutarate (M00010)
  Citrate cycle, second carbon oxidation, 2-oxoglutarate => oxaloacetate (M00011)
  Glycolysis, core module involving three-carbon compounds (M00002)
  Pentose phosphate pathway (Pentose phosphate cycle) (M00004)
  PRPP biosynthesis, ribose-5P => PRPP (M00005)
  Pentose phosphate pathway, oxidative phase, glucose-6P => ribulose-5P (M00006)
  Glycolysis (Embden-Meyerhof pathway), glucose => pyruvate (M00001)
  Pentose phosphate pathway, non-oxidative phase, fructose-6P => ribose-5P (M00007)
  Propanoyl-CoA metabolism, propanoyl-CoA => succinyl-CoA (M00741)
  Glycine cleavage system (M00621)
  Pyruvate oxidation, pyruvate => acetyl-CoA (M00307)
